PlantCoreMetabolism v1.3.0 (Toepfer-Lab/Anatomical_Constraints_C4): formylTHFbiosynthesisII
Organism: an organism or community that the file does not name
12 reactions.

1. HOMOCYSMETB12-RXN:5-methyltetrahydrofolate--homocysteine S-methyltransferase, EC 2.1.1.13
   HOMO-CYS + 5-METHYL-THF -> Tetrahydrofolate + L-Methionine  (plastid)

2. FORMATETHFLIG-RXN:Formate--tetrahydrofolate ligase, EC 6.3.4.3
   0.4 H+ [plastid] + Formate [plastid] + Tetrahydrofolate [plastid] + 0.9 ATP [plastid] + 0.1 aATP [plastid] -> 0.2 aADP [plastid] + 0.3 aPi [cytoplasm] + 0.7 Pi [cytoplasm] + 0.8 ADP [plastid] + 10-FORMYL-THF [plastid]

3. GLYOHMETRANS-RXN:NIL, EC 2.1.2.1
   Tetrahydrofolate + L-Serine <-> Glycine + H2O + METHYLENE-THF  (plastid)

4. HOMOCYSMETB12-RXN:5-methyltetrahydrofolate--homocysteine S-methyltransferase, EC 2.1.1.13
   HOMO-CYS + 5-METHYL-THF -> L-Methionine + Tetrahydrofolate  (cytoplasm)

5. GLYOHMETRANS-RXN:NIL, EC 2.1.2.1
   L-Serine + Tetrahydrofolate <-> Glycine + H2O + METHYLENE-THF  (cytoplasm)

6. 1.5.1.20-RXN:Methylenetetrahydrofolate reductase (NADPH)
   H+ + NADH + METHYLENE-THF -> 5-METHYL-THF + NAD  (cytoplasm)

7. METHYLENETHFDEHYDROG-NADP-RXN:Methylenetetrahydrofolate dehydrogenase (NADP+), EC 1.5.1.5
   NADP + METHYLENE-THF -> NADPH + 5-10-METHENYL-THF  (cytoplasm)

8. METHENYLTHFCYCLOHYDRO-RXN:Methenyltetrahydrofolate cyclohydrolase, EC 3.5.4.9
   5-10-METHENYL-THF + H2O -> H+ + 10-FORMYL-THF  (cytoplasm)

9. DIHYDROFOLATEREDUCT-RXN:Dihydrofolate reductase, EC 1.5.1.3
   H+ + Dihydrofolate + NADPH -> Tetrahydrofolate + NADP  (mitochondrion)

10. GLYOHMETRANS-RXN:NIL, EC 2.1.2.1
   L-Serine + Tetrahydrofolate <-> METHYLENE-THF + Glycine + H2O  (mitochondrion)

11. GCVMULTI-RXN:NIL
   Tetrahydrofolate + Glycine + NAD -> CARBON-DIOXIDE + NH3 + METHYLENE-THF + NADH  (mitochondrion)

12. THYMIDYLATESYN-RXN:Thymidylate synthase, EC 2.1.1.45
   METHYLENE-THF + dUMP -> dTMP + Dihydrofolate  (mitochondrion)